# Cardiolipin Biosynthesis CL(i-16:0/i-16:0/21:0/21:0) (PW546260)

Organism: Mus musculus
Category: Metabolic
Propagated by homology from PW466980

## Description
Cardiolipin (CL) is an important component of the inner mitochondrial membrane where it constitutes about 20% of the total lipid composition. It is essential for the optimal function of numerous enzymes that are involved in mitochondrial energy metabolism (Wikipedia). Cardiolipin biosynthesis occurs mainly in the mitochondria, but there also exists an alternative synthesis route for CDP-diacylglycerol that takes place in the endoplasmic reticulum. This second route may supplement this pathway. All membrane-localized enzymes are coloured dark green in the image. First, dihydroxyacetone phosphate (or glycerone phosphate) from glycolysis is used by the cytosolic enzyme glycerol-3-phosphate dehydrogenase [NAD(+)] to synthesize sn-glycerol 3-phosphate. Second, the mitochondrial outer membrane enzyme glycerol-3-phosphate acyltransferase esterifies an acyl-group to the sn-1 position of sn-glycerol 3-phosphate to form 1-acyl-sn-glycerol 3-phosphate (lysophosphatidic acid or LPA). Third, the enzyme 1-acyl-sn-glycerol-3-phosphate acyltransferase converts LPA into phosphatidic acid (PA or 1,2-diacyl-sn-glycerol 3-phosphate) by esterifying an acyl-group to the sn-2 position of the glycerol backbone. PA is then transferred to the inner mitochondrial membrane to continue cardiolipin synthesis. Fourth, magnesium-dependent phosphatidate cytidylyltransferase catalyzes the conversion of PA into CDP-diacylglycerol. Fifth, CDP-diacylglycerol--glycerol-3-phosphate 3-phosphatidyltransferase synthesizes phosphatidylglycerophosphate (PGP). Sixth, phosphatidylglycerophosphatase and protein-tyrosine phosphatase dephosphorylates PGP to form phosphatidylglycerol (PG). Last, cardiolipin synthase catalyzes the synthesis of cardiolipin by transferring a phosphatidyl group from a second CDP-diacylglycerol to PG. It requires a divalent metal cation cofactor.

## Proteins
Glycerol-3-phosphate dehydrogenase [NAD(+)], cytoplasmic (Gpd1, P13707); Glycerol-3-phosphate dehydrogenase [NAD(+)], cytoplasmic (Gpd1, Q5DTS5); 1-Acyl-sn-glycerol-3-phosphate acyltransferase epsilon (Agpat5, Q9D1E8); 1-acyl-sn-glycerol-3-phosphate acyltransferase epsilon (Agpat5, Q8CGN6); Phosphatidate cytidylyltransferase 2 (Cds2, Q99L43); Phosphatidate cytidylyltransferase 2 (Cds2, Q6NSU1); CDP-diacylglycerol--glycerol-3-phosphate 3-phosphatidyltransferase, mitochondrial (Pgs1, Q8BHF7); CDP-diacylglycerol--glycerol-3-phosphate 3-phosphatidyltransferase, mitochondrial (Pgs1, Q8R4R7); Phosphatidylglycerophosphatase and protein-tyrosine phosphatase 1 (Ptpmt1, Q66GT5); Phosphatidylglycerophosphatase and protein-tyrosine phosphatase 1 (Ptpmt1, Q9D622); Glycerol-3-phosphate acyltransferase; Cardiolipin synthase

## Genes in the diagram
Gpam, Crls1

## Metabolites
CDP-DG(i-16:0/i-16:0); Coenzyme A; Cytidine monophosphate; Cytidine triphosphate; Dihydroxyacetone phosphate; Glycerol 3-phosphate; Hydrogen Ion; Isohexadecanoyl-CoA; NAD; NADH; PG(16:0/16:0); Phosphate; Pyrophosphate; Water

## Reactions among these elements
1. Dihydroxyacetone phosphate + NADH => Glycerol 3-phosphate + NAD; enzyme: Glycerol-3-phosphate dehydrogenase [NAD(+)], cytoplasmic (Gpd1)